One subsystem of iTgo2020_krishnan (maureencarey/paradigm), a genome-scale metabolic model of Toxoplasma gondii ME49: 4 reactions and 3 genes.

- (R)-S-Lactoylglutathione <=> Glutathione + Methylglyoxal in the cytosol. (R)-S-Lactoylglutathione methylglyoxal-lyase (isomerizing) (EC 4.4.1.5), encoded by TGME49_248400.
- NADH + H+ + Methylglyoxal <=> NAD+ + Lactaldehyde in the cytosol. Lactaldehyde:NAD+ 1-oxidoreductase (EC 1.1.1.21), encoded by TGME49_273920.
- NADPH + H+ + Lactaldehyde <=> NADP+ + Propane-1,2-diol in the cytosol. Propane-1,2-diol:NAD+ 1-oxidoreductase (EC 1.1.1.21), encoded by TGME49_273920.
- H2O + (R)-S-Lactoylglutathione => Glutathione + H+ + (R)-Lactate in the mitochondria. (R)-S-Lactoylglutathione hydrolase (EC 3.1.2.6), encoded by TGME49_281630.

Genes: TGME49_248400, TGME49_273920, TGME49_281630

Subsystem: Glyoxalase metabolism